Propanoate metabolism in an organism or community that the file does not name
Subsystem of Seed170187_1_SEED_model (streppneumo/isp), a genome-scale metabolic model of an organism or community that the file does not name. It holds 3 reactions and 4 genes.
The model file names no subsystems; reactions are grouped by the subsystem or pathway that their identifiers have in BiGG, VMH, KEGG or MetaCyc, so a group may be only a fragment of its pathway.

reaction | equation | compartment | EC | gene rule | PMID
Acetyl-CoA:formate C-acetyltransferase | CoA + 2-Oxobutyrate <-> Propionyl-CoA + Formate | cytosol | 2.3.1.54 | 0000000.0.peg.237 or 0000000.0.peg.426 | -
acetyl-CoA:phosphate acetyltransferase | Propionyl-CoA + H+ + Phosphate <-> Propionyl phosphate + CoA | cytosol | 2.3.1.8 | 0000000.0.peg.1019 | -
ATP:acetate phosphotransferase | H+ + ATP + Propionate <-> Propionyl phosphate + ADP | cytosol | 2.7.2.1 | 0000000.0.peg.1916 | -

Genes: 0000000.0.peg.1019, 0000000.0.peg.237, 0000000.0.peg.426, 0000000.0.peg.1916